blankName (saracardoso/Metabolic_Models): Porphyrin metabolism
Organism: Homo sapiens
18 reactions and 18 genes.

1. MAR04657, EC 2.3.1.37
   2-amino-3-oxoadipate + H+ -> 5-aminolevulinate + CO2  (mitochondria)
   Genes: ALAS1 or ALAS2 or CPNE7
   Evidence: PMID 7592562
   KEGG R02270 Closed in the default model.

2. MAR04744, EC 4.2.1.24
   2 5-aminolevulinate -> H+ + 2 H2O + porphobilinogen  (cytosol)
   Genes: ALAD
   Evidence: PMID 15144063, 2394940
   Rhea 24065, 24064; KEGG R00036; MetaNetX MNXR103095

3. MAR04746, EC 2.5.1.61
   H2O + 4 porphobilinogen -> 4 H+ + hydroxymethylbilane + 4 NH3  (cytosol)
   Genes: HMBS
   Evidence: PMID 1418238
   Rhea 13186, 13185; KEGG R00084; MetaNetX MNXR100658

4. MAR04748, EC 4.2.1.75
   hydroxymethylbilane -> H2O + uroporphyrinogen III  (cytosol)
   Genes: UROS
   Evidence: PMID 3138984, 6466301, 7092213
   Rhea 18966, 18965; KEGG R03165; MetaNetX MNXR105139

5. MAR04750, EC 4.1.1.37
   4 H+ + uroporphyrinogen III -> 4 CO2 + coproporphyrinogen III  (cytosol)
   Genes: UROD
   Rhea 19866, 19865; KEGG R03197; MetaNetX MNXR105140

6. MAR04752, EC 1.3.3.3
   coproporphyrinogen III + 2 H+ + O2 -> 2 CO2 + 2 H2O + protoporphyrinogen IX  (cytosol)
   Genes: CPOX
   Evidence: PMID 11248690, 16176984, 16239244
   Rhea 18258, 18257; KEGG R03220; MetaNetX MNXR96880

7. MAR04757, EC 1.3.3.4
   3 O2 + protoporphyrinogen IX -> 3 H2O2 + protoporphyrin  (cytosol)
   Genes: PPOX
   KEGG R03222; MetaNetX MNXR103128

8. MAR04770
   coproporphyrin III + 6 H+ <-> coproporphyrinogen III  (cytosol)
   Evidence: PMID 11281297

9. MAR04769
   6 H+ + uroporphyrin I <-> uroporphyrinogen III  (cytosol)
   Evidence: PMID 11281297

10. MAR04771
   H2O + uroporphyrinogen I <-> hydroxymethylbilane  (cytosol)
   KEGG R03166; MetaNetX MNXR105136

11. MAR04755, EC 1.3.3.4
   3 O2 + protoporphyrinogen IX -> 3 H2O2 + protoporphyrin  (mitochondria)
   Genes: PPOX
   Evidence: PMID 14535846, 16621625, 9578577
   KEGG R03222; MetaNetX MNXR103128, MNXR103132 Closed in the default model.

12. MAR04758, EC 4.99.1.1
   Fe2+ [mitochondria] + protoporphyrin [mitochondria] -> 2 H+ [cytosol] + heme [mitochondria]
   Genes: FECH
   Evidence: PMID 11175906, 11215517, 11853551, 11947230, 1624416, 182145, 2310748, 3196293, 3702737, 406931, 6425295, 7309736, 8818224, 9712849, 9808757
   Rhea 22586, 22584; KEGG R00310; MetaNetX MNXR99471 Closed in the default model.

13. MAR04764, EC 1.3.1.24
   biliverdin + H+ + NADH -> bilirubin + NAD+  (cytosol)
   Genes: BLVRB or BLVRA
   KEGG R02391; MetaNetX MNXR96260

14. MAR04772, EC 4.1.1.37
   4 H+ + uroporphyrinogen I -> 4 CO2 + coproporphyrinogen I  (cytosol)
   Genes: UROD
   Evidence: PMID 17360334
   Rhea 31240, 31239; KEGG R04972; MetaNetX MNXR105141, MNXR105381

15. MAR04773
   coproporphyrin I + 6 H+ <-> coproporphyrinogen I  (cytosol)
   Evidence: PMID 11281297
   MetaNetX MNXR103784

16. MAR08634, EC 1.5.1.30, 1.3.1.24
   biliverdin + H+ + NADPH -> bilirubin + NADP+  (cytosol)
   Genes: BLVRB or BLVRA
   KEGG R02393; MetaNetX MNXR96259 Closed in the default model.

17. MAR03991, EC 1.16.3.1
   4 Fe2+ + 4 H+ + O2 -> 4 Fe3+ + 2 H2O  (extracellular)
   Genes: CP or HPS3 or FXN or FTH1 or FTMT
   Evidence: PMID 16405854, 2154449, 9162052, 9722559
   KEGG R00078; MetaNetX MNXR99561

18. MAR06395, EC 1.-.-.-
   ascorbate + 2 Fe3+ -> dehydroascorbic acid + 2 Fe2+ + 2 H+  (extracellular)
   Genes: CYBRD1
   MetaNetX MNXR99523 Closed in the default model.